Nucleotide metabolism - Hydrogenophaga sp. RAC07
KEGG pathway hyr01232
Organism: Hydrogenophaga sp. RAC07 (Prokaryotes > Bacteria > Betaproteobacteria > Hydrogenophaga)
Derived from the reference map by orthology, which does not show that the pathway is active here.
Only part of this genome's gene assignments is listed here.
Class: Pathway map

Deoxyribonucleotide biosynthesis, ADP/GDP/CDP/UDP => dATP/dGTP/dCTP/dUTP (module M00053, complete in this genome):
1) ADP => dADP. dADP + Thioredoxin disulfide + H2O <=> Thioredoxin + ADP (R02017, EC 1.17.4.1). Catalysed by ribonucleoside-diphosphate reductase alpha chain: BSY239_3535, BSY239_3890; ribonucleoside-diphosphate reductase beta chain: BSY239_3536.
2) dADP <=> dATP. ATP + dADP <=> ADP + dATP (R01137, EC 2.7.4.6). Catalysed by nucleoside-diphosphate kinase: BSY239_1912.
3) New starting compound: GDP => dGDP. dGDP + Thioredoxin disulfide + H2O <=> GDP + Thioredoxin (R02019, EC 1.17.4.1). Catalysed by ribonucleoside-diphosphate reductase alpha chain: BSY239_3535, BSY239_3890; ribonucleoside-diphosphate reductase beta chain: BSY239_3536.
4) dGDP <=> dGTP. ATP + dGDP <=> ADP + dGTP (R01857, EC 2.7.4.6). Catalysed by nucleoside-diphosphate kinase: BSY239_1912.
5) New starting compound: CDP => dCDP. dCDP + Thioredoxin disulfide + H2O <=> Thioredoxin + CDP (R02024, EC 1.17.4.1). Catalysed by ribonucleoside-diphosphate reductase alpha chain: BSY239_3535, BSY239_3890; ribonucleoside-diphosphate reductase beta chain: BSY239_3536.
6) dCDP <=> dCTP. ATP + dCDP <=> ADP + dCTP (R02326, EC 2.7.4.6). Catalysed by nucleoside-diphosphate kinase: BSY239_1912.
7) New starting compound: UDP <=> dUDP. dUDP + Thioredoxin disulfide + H2O <=> Thioredoxin + UDP (R02018, EC 1.17.4.1). Catalysed by ribonucleoside-diphosphate reductase alpha chain: BSY239_3535, BSY239_3890; ribonucleoside-diphosphate reductase beta chain: BSY239_3536.
8) dUDP <=> dUTP. ATP + dUDP <=> ADP + dUTP (R02331, EC 2.7.4.6). Catalysed by nucleoside-diphosphate kinase: BSY239_1912.

Pyrimidine deoxyribonucleotide biosynthesis, UDP => dTTP (module M00938, complete in this genome):
1) UDP <=> dUDP. Reaction R02018 (BSY239_3535, BSY239_3890, BSY239_3536), as in step 7 of module M00053.
2) dUDP <=> dUTP. Reaction R02331 (BSY239_1912), as in step 8 of module M00053.
3) dUTP => dUMP. dUTP + H2O <=> dUMP + Diphosphate (R02100, EC 3.6.1.23). Catalysed by dUTP diphosphatase: dut (BSY239_899).
4) dUMP => dTMP. dUMP + 5,10-Methylenetetrahydrofolate <=> Dihydrofolate + dTMP (R02101, EC 2.1.1.45). Catalysed by thymidylate synthase: thyA (BSY239_1141).
5) dTMP => dTDP. ATP + dTMP <=> ADP + dTDP (R02094, EC 2.7.4.9). Catalysed by dTMP kinase: tmk (BSY239_1708).
6) dTDP <=> dTTP. ATP + dTDP <=> ADP + dTTP (R02093, EC 2.7.4.6). Catalysed by nucleoside-diphosphate kinase: BSY239_1912.

Guanine ribonucleotide biosynthesis, IMP => GDP,GTP (module M00050, complete in this genome):
1) IMP => Xanthosine 5'-phosphate. IMP + NAD+ + H2O <=> Xanthosine 5'-phosphate + NADH + H+ (R01130, EC 1.1.1.205). Catalysed by IMP dehydrogenase: guaB (BSY239_1741).
2) Xanthosine 5'-phosphate => GMP. ATP + Xanthosine 5'-phosphate + Ammonia <=> AMP + Diphosphate + GMP (R01230, EC 6.3.5.2). Catalysed by GMP synthase (glutamine-hydrolysing): guaA (BSY239_1740), BSY239_362. Alternatively: ATP + Xanthosine 5'-phosphate + L-Glutamine + H2O <=> AMP + Diphosphate + GMP + L-Glutamate (R01231, EC 6.3.5.2). Catalysed by GMP synthase (glutamine-hydrolysing): guaA, BSY239_362.
3) GMP <=> GDP. ATP + GMP <=> ADP + GDP (R00332, EC 2.7.4.8). Catalysed by guanylate kinase: gmk (BSY239_2673).
4) GDP <=> GTP. ATP + GDP <=> ADP + GTP (R00330, EC 2.7.4.6). Catalysed by nucleoside-diphosphate kinase: BSY239_1912.

Pyrimidine ribonucleotide biosynthesis, UMP => UDP/UTP,CDP/CTP (module M00052, complete in this genome):
1) UMP <=> UDP. ATP + UMP <=> ADP + UDP (R00158, EC 2.7.4.22). Catalysed by uridylate kinase: pyrH (BSY239_1952).
2) UDP <=> UTP. ATP + UDP <=> ADP + UTP (R00156, EC 2.7.4.6). Catalysed by nucleoside-diphosphate kinase: BSY239_1912.
3) UTP => CTP. ATP + UTP + Ammonia <=> ADP + Orthophosphate + CTP (R00571, EC 6.3.4.2). Catalysed by CTP synthase: pyrG (BSY239_1054). Alternatively: ATP + UTP + L-Glutamine + H2O <=> ADP + Orthophosphate + CTP + L-Glutamate (R00573, EC 6.3.4.2). Catalysed by CTP synthase: pyrG.
4) CTP <=> CDP. ATP + CDP <=> ADP + CTP (R00570, EC 2.7.4.6). Catalysed by nucleoside-diphosphate kinase: BSY239_1912.

Adenine ribonucleotide degradation, AMP => Urate (module M00958, complete in this genome):
1) AMP => IMP. Reaction R00181.
2) IMP => Inosine. IMP + H2O <=> Inosine + Orthophosphate (R01126, EC 3.1.3.5). Catalysed by 5'-nucleotidase: BSY239_3159; 5'/3'-nucleotidase: surE (BSY239_2104).
3) From the substrate of step 1: AMP => Adenosine. AMP + H2O <=> Adenosine + Orthophosphate (R00183, EC 3.1.3.5). Catalysed by 5'-nucleotidase: BSY239_3159; 5'/3'-nucleotidase: surE.
4) Adenosine => Inosine. Adenosine + H2O <=> Inosine + Ammonia (R01560, EC 3.5.4.4). Catalysed by purine-nucleoside/S-methyl-5'-thioadenosine phosphorylase / adenosine deaminase: BSY239_1484.
5) Inosine <=> Hypoxanthine. Inosine + Orthophosphate <=> Hypoxanthine + alpha-D-Ribose 1-phosphate (R01863, EC 2.4.2.1). Catalysed by purine-nucleoside/S-methyl-5'-thioadenosine phosphorylase / adenosine deaminase: BSY239_1484; purine/pyrimidine-nucleoside phosphorylase: BSY239_2613.
6) Hypoxanthine => Xanthine. Hypoxanthine + NAD+ + H2O <=> Xanthine + NADH + H+ (R01768, EC 1.17.1.4). Catalysed by xanthine dehydrogenase small subunit: xdhA (BSY239_757); xanthine dehydrogenase large subunit: xdhB (BSY239_756).
7) Xanthine => Urate. Xanthine + NAD+ + H2O <=> Urate + NADH + H+ (R02103, EC 1.17.1.4). Catalysed by xanthine dehydrogenase small subunit: xdhA; xanthine dehydrogenase large subunit: xdhB.

Adenine ribonucleotide biosynthesis, IMP => ADP,ATP (module M00049, complete in this genome):
1) IMP => N6-(1,2-Dicarboxyethyl)-AMP. GTP + IMP + L-Aspartate <=> GDP + Orthophosphate + N6-(1,2-Dicarboxyethyl)-AMP (R01135, EC 6.3.4.4). Catalysed by adenylosuccinate synthase: purA (BSY239_1897).
2) N6-(1,2-Dicarboxyethyl)-AMP => AMP. N6-(1,2-Dicarboxyethyl)-AMP <=> Fumarate + AMP (R01083, EC 4.3.2.2). Catalysed by adenylosuccinate lyase: purB (BSY239_4195).
3) AMP <=> ADP. ATP + AMP <=> 2 ADP (R00127, EC 2.7.4.3). Catalysed by adenylate kinase: BSY239_1821.
4) ADP <=> ATP. ATP + NDP <=> ADP + Nucleoside triphosphate (R00331, EC 2.7.4.6). Catalysed by nucleoside-diphosphate kinase: BSY239_1912.

Guanine ribonucleotide degradation, GMP => Urate (module M00959, complete in this genome):
1) GMP => Guanosine. GMP + H2O <=> Guanosine + Orthophosphate (R01227, EC 3.1.3.5). Catalysed by 5'-nucleotidase: BSY239_3159; 5'/3'-nucleotidase: surE.
2) Guanosine <=> Guanine. Guanosine + Orthophosphate <=> Guanine + alpha-D-Ribose 1-phosphate (R02147, EC 2.4.2.1). Catalysed by purine-nucleoside/S-methyl-5'-thioadenosine phosphorylase / adenosine deaminase: BSY239_1484; purine/pyrimidine-nucleoside phosphorylase: BSY239_2613.
3) Guanine => Xanthine. Guanine + H2O <=> Xanthine + Ammonia (R01676, EC 3.5.4.3). Catalysed by guanine deaminase: guaD (BSY239_766).
4) Xanthine => Urate. Reaction R02103 (xdhA, xdhB), as in step 7 of module M00958.

Further reactions:
  AMP => Adenine. AMP + H2O <=> Adenine + D-Ribose 5-phosphate (R00182, EC 3.2.2.4). Catalysed by AMP nucleosidase: amn (BSY239_270).
  Adenine <=> AMP. AMP + Diphosphate <=> Adenine + 5-Phospho-alpha-D-ribose 1-diphosphate (R00190, EC 2.4.2.7). Catalysed by adenine phosphoribosyltransferase: apt (BSY239_4131).
  Adenine => Hypoxanthine. Adenine + H2O <=> Hypoxanthine + Ammonia (R01244, EC 3.5.4.2). Catalysed by adenine deaminase: add (BSY239_764).
  GMP => IMP. IMP + Ammonia + NADP+ <=> GMP + NADPH + H+ (R01134, EC 1.7.1.7). Catalysed by GMP reductase: guaC (BSY239_873).
  dGTP => Deoxyguanosine. dGTP + H2O <=> Deoxyguanosine + Triphosphate (R01856, EC 3.1.5.1). Catalysed by dGTPase: dgt (BSY239_3100).
  dGMP => Deoxyguanosine. dGMP + H2O <=> Deoxyguanosine + Orthophosphate (R01968, EC 3.1.3.5). Catalysed by 5'-nucleotidase: BSY239_3159; 5'/3'-nucleotidase: surE.
  dGMP <=> dGDP. ATP + dGMP <=> ADP + dGDP (R02090, EC 2.7.4.8). Catalysed by guanylate kinase: gmk.
  Cytosine => Uracil. Cytosine + H2O <=> Uracil + Ammonia (R00974, EC 3.5.4.1). Catalysed by cytosine/creatinine deaminase: BSY239_739.
  Uracil => UMP. UMP + Diphosphate <=> Uracil + 5-Phospho-alpha-D-ribose 1-diphosphate (R00966, EC 2.4.2.9). Catalysed by uracil phosphoribosyltransferase: upp (BSY239_651); pyrimidine operon attenuation protein / uracil phosphoribosyltransferase: BSY239_426.
  UMP => Uridine. UMP + H2O <=> Uridine + Orthophosphate (R00963, EC 3.1.3.5). Catalysed by 5'-nucleotidase: BSY239_3159; 5'/3'-nucleotidase: surE.
  Uridine <=> Uracil. Uridine + Orthophosphate <=> Uracil + alpha-D-Ribose 1-phosphate (R01876, EC 2.4.2.2). Catalysed by purine/pyrimidine-nucleoside phosphorylase: BSY239_2613.
  CMP => Cytidine. CMP + H2O <=> Cytidine + Orthophosphate (R00511, EC 3.1.3.5). Catalysed by 5'-nucleotidase: BSY239_3159; 5'/3'-nucleotidase: surE.
  Cytidine <=> Cytosine. Cytidine + Orthophosphate <=> Cytosine + alpha-D-Ribose 1-phosphate (R02296, EC 2.4.2.2). Catalysed by purine/pyrimidine-nucleoside phosphorylase: BSY239_2613.
  dUMP => dUDP. ATP + dUMP <=> ADP + dUDP (R02098, EC 2.7.4.9). Catalysed by dTMP kinase: tmk.
  dUMP => Deoxyuridine. dUMP + H2O <=> Deoxyuridine + Orthophosphate (R02102, EC 3.1.3.5). Catalysed by 5'-nucleotidase: BSY239_3159; 5'/3'-nucleotidase: surE.
  dCMP => Deoxycytidine. dCMP + H2O <=> Deoxycytidine + Orthophosphate (R01664, EC 3.1.3.5). Catalysed by 5'-nucleotidase: BSY239_3159; 5'/3'-nucleotidase: surE.
  dCTP => dUTP. dCTP + H2O <=> dUTP + Ammonia (R02325, EC 3.5.4.13). Catalysed by dCTP deaminase: dcd (BSY239_770).
  dTMP => Thymidine. dTMP + H2O <=> Thymidine + Orthophosphate (R01569, EC 3.1.3.5). Catalysed by 5'-nucleotidase: BSY239_3159; 5'/3'-nucleotidase: surE.
  Thymidine <=> Thymine. Thymidine + Orthophosphate <=> Thymine + 2-Deoxy-D-ribose 1-phosphate (R01570, EC 2.4.2.2, 2.4.2.4). Catalysed by thymidine phosphorylase: BSY239_1476; purine/pyrimidine-nucleoside phosphorylase: BSY239_2613.
  dTTP => dTMP. dTTP + H2O <=> dTMP + Diphosphate (R11323, EC 3.6.1.-). Catalysed by nucleoside triphosphate pyrophosphatase: maf (BSY239_1800).
  Adenosine <=> AMP. ATP + Adenosine <=> ADP + AMP (R00185, EC 2.7.1.20). Catalysed by adenosine kinase: BSY239_3537.
  Adenosine <=> Adenine. Adenosine + Orthophosphate <=> Adenine + alpha-D-Ribose 1-phosphate (R01561, EC 2.4.2.1). Catalysed by purine-nucleoside/S-methyl-5'-thioadenosine phosphorylase / adenosine deaminase: BSY239_1484; purine/pyrimidine-nucleoside phosphorylase: BSY239_2613.
  Xanthosine 5'-phosphate => Xanthosine. Xanthosine 5'-phosphate + H2O <=> Xanthosine + Orthophosphate (R02719, EC 3.1.3.5). Catalysed by 5'-nucleotidase: BSY239_3159; 5'/3'-nucleotidase: surE.
  Xanthosine <=> Xanthine. Xanthosine + Orthophosphate <=> Xanthine + alpha-D-Ribose 1-phosphate (R02297, EC 2.4.2.1). Catalysed by purine/pyrimidine-nucleoside phosphorylase: BSY239_2613.
  UTP => UMP. UTP + H2O <=> UMP + Diphosphate (R00662, EC 3.6.1.-). Catalysed by nucleoside triphosphate pyrophosphatase: maf.
  CTP => CMP. CTP + H2O <=> CMP + Diphosphate (R00515, EC 3.6.1.-). Catalysed by nucleoside triphosphate pyrophosphatase: maf.
  XTP => Xanthosine 5'-phosphate. XTP + H2O <=> Xanthosine 5'-phosphate + Diphosphate (R02720, EC 3.6.1.66). Catalysed by XTP/dITP diphosphohydrolase: rdgB (BSY239_2668).
  dIDP <=> dITP. ATP + dIDP <=> ADP + dITP (R03530, EC 2.7.4.6). Catalysed by nucleoside-diphosphate kinase: BSY239_1912.
  dITP => 2'-Deoxyinosine 5'-phosphate. dITP + H2O <=> 2'-Deoxyinosine 5'-phosphate + Diphosphate (R03531, EC 3.6.1.66). Catalysed by XTP/dITP diphosphohydrolase: rdgB.
  2'-Deoxyinosine 5'-phosphate => Deoxyinosine. 2'-Deoxyinosine 5'-phosphate + H2O <=> Deoxyinosine + Orthophosphate (R12958, EC 3.1.3.5). Catalysed by 5'-nucleotidase: BSY239_3159; 5'/3'-nucleotidase: surE.
  IDP <=> ITP. ATP + IDP <=> ADP + ITP (R00722, EC 2.7.4.6). Catalysed by nucleoside-diphosphate kinase: BSY239_1912.
  dAMP <=> dADP. ATP + dAMP <=> ADP + dADP (R01547, EC 2.7.4.3). Catalysed by adenylate kinase: BSY239_1821.
  dAMP => Deoxyadenosine. dAMP + H2O <=> Deoxyadenosine + Orthophosphate (R02088, EC 3.1.3.5). Catalysed by 5'-nucleotidase: BSY239_3159; 5'/3'-nucleotidase: surE.

Modules complete in this genome:
  Adenine ribonucleotide biosynthesis, IMP => ADP,ATP (M00049)
  Guanine ribonucleotide biosynthesis, IMP => GDP,GTP (M00050)
  Pyrimidine ribonucleotide biosynthesis, UMP => UDP/UTP,CDP/CTP (M00052)
  Deoxyribonucleotide biosynthesis, ADP/GDP/CDP/UDP => dATP/dGTP/dCTP/dUTP (M00053)
  Pyrimidine deoxyribonucleotide biosynthesis, UDP => dTTP (M00938)
  Guanine ribonucleotide degradation, GMP => Urate (M00959)
  Adenine ribonucleotide degradation, AMP => Urate (M00958)
